Lipopolysaccharide Biosynthesis / Recycling in Niastella koreensis GR20-10
Subsystem of KBase model GCF_000246855.1, a genome-scale metabolic model of Niastella koreensis GR20-10. It holds 10 reactions.
The model file names no subsystems; reactions are grouped by the subsystem or pathway that their identifiers have in BiGG, VMH, KEGG or MetaCyc, so a group may be only a fragment of its pathway.

reaction | equation | compartment | EC | gene rule | PMID
rxn08708_c0: LPS heptose kinase I (LPS core synthesis) | ATP + heptosyl-heptosyl-kdo2-lipidA → ADP + 4 H+ + phospho-heptosyl-heptosyl-kdo2-lipidA | cytosol | - | - | -
rxn08712_c0: heptosyltransferase III (LPS core synthesis) | ADP-L-glycero-D-manno-heptose + phospho-heptosyl-heptosyl-kdo2-lipidA → ADP + heptosyl-phospho-heptosyl-heptosyl-kdo2-lipidA | cytosol | - | - | -
rxn08709_c0: LPS heptose kinase II (LPS core synthesis) | ATP + heptosyl-phospho-heptosyl-heptosyl-kdo2-lipidA → ADP + H+ + phospho-heptosyl-phospho-heptosyl-heptosyl-kdo2-lipidA | cytosol | - | - | -
rxn08954_c0: 3-deoxy-D-manno-octulosonic acid transferase III (LPS core biosynthesis) | CMP-KDO + phospho-heptosyl-phospho-heptosyl-heptosyl-kdo2-lipidA → CMP + H+ + kdo-phospho-heptosyl-phospho-heptosyl-heptosyl-kdo2-lipidA | cytosol | - | - | -
rxn09225_c0: rhamnosyltransferase I (LPS core biosynthesis) | 4 H+ + dTDP-rhamnose + kdo-phospho-heptosyl-phospho-heptosyl-heptosyl-kdo2-lipidA → dTDP + inner core oligosaccharide lipid A | cytosol | - | - | -
rxn08618_c0: glucosyltransferase I (LPS core synthesis) | UDP-glucose + inner core oligosaccharide lipid A → UDP + 4 H+ + glucosyl-inner core oligosaccharide lipid A | cytosol | - | - | -
rxn08583_c0: galactosyltransferase I (LPS core synthesis) | UDP-glucose + glucosyl-inner core oligosaccharide lipid A → UDP + galactosyl-glucosyl-inner core oligosaccharide lipid A | cytosol | - | - | -
rxn08619_c0: glucosyltransferase II (LPS core synthesis) | UDP-glucose + galactosyl-glucosyl-inner core oligosaccharide lipid A → UDP + glucosyl-galactosyl-glucosyl-inner core oligosaccharide lipid A | cytosol | - | - | -
rxn08620_c0: glucosyltransferase III (LPS core synthesis) | UDP-glucose + glucosyl-galactosyl-glucosyl-inner core oligosaccharide lipid A → UDP + glucosyl-glucosyl-galactosyl-glucosyl-inner core oligosaccharide lipid A | cytosol | - | - | -
rxn08713_c0: heptosyltransferase IV (LPS core synthesis) | ADP-L-glycero-D-manno-heptose + glucosyl-glucosyl-galactosyl-glucosyl-inner core oligosaccharide lipid A → ADP + core oligosaccharide lipid A | cytosol | - | - | -